Lahtvee2016 - Automatically generated model for S. cerevisiae - etoh60_3 (BioModels MODEL1511100008): Folate metabolism
Organism: Saccharomyces cerevisiae
3 reactions.

reaction | equation | compartment | EC | gene rule | PMID
DFR1_2_OLD: Dihydrofolate reductase | dihydrofolate + NADPH -> tetrahydrofolate + NADP(+) | cytosol | 1.5.1.3 | - | -
U91__OLD: 5-formyltetrahydrofolate cyclo-ligase | ATP + 10-formyltetrahydrofolate -> ADP + 5-methyltetrahydrofolate + phosphate | cytosol | 6.3.3.2 | - | -
DFR1_1_OLD: Dihydrofolate reductase | dihydrofolate + NADPH -> tetrahydrofolate + NADP(+) | mitochondria | 1.5.1.3 | - | -